Amino sugar and nucleotide sugar metabolism - Microbacterium sp. BDGP8
KEGG pathway mibd00520
Organism: Microbacterium sp. BDGP8 (Prokaryotes > Bacteria > Actinomycetota > Microbacterium)
Projected from a reference pathway through KEGG orthologs, so not all of it need apply to this organism.
Only part of this genome's gene assignments is listed here.
Class: Metabolism > Glycan biosynthesis and metabolism

UDP-MurNAc biosynthesis, Fru-6P => UDP-MurNAc (module M00995, complete in this genome)
Step 1: D-Fructose 6-phosphate => D-Glucosamine 6-phosphate. L-Glutamine + D-Fructose 6-phosphate <=> L-Glutamate + D-Glucosamine 6-phosphate (R00768, EC 2.6.1.16). Catalysed by glutamine---fructose-6-phosphate transaminase (isomerizing): glmS (P6897_13525).
Step 2: D-Glucosamine 6-phosphate <=> alpha-D-Glucosamine 1-phosphate. Reaction R02060.
Step 3: alpha-D-Glucosamine 1-phosphate => N-Acetyl-alpha-D-glucosamine 1-phosphate. Acetyl-CoA + alpha-D-Glucosamine 1-phosphate <=> CoA + N-Acetyl-alpha-D-glucosamine 1-phosphate (R05332, EC 2.3.1.157). Catalysed by bifunctional UDP-N-acetylglucosamine pyrophosphorylase / glucosamine-1-phosphate N-acetyltransferase: glmU (P6897_09420).
Step 4: N-Acetyl-alpha-D-glucosamine 1-phosphate => UDP-N-acetyl-alpha-D-glucosamine. UTP + N-Acetyl-alpha-D-glucosamine 1-phosphate <=> Diphosphate + UDP-N-acetyl-alpha-D-glucosamine (R00416, EC 2.7.7.23). Catalysed by bifunctional UDP-N-acetylglucosamine pyrophosphorylase / glucosamine-1-phosphate N-acetyltransferase: glmU.
Step 5: UDP-N-acetyl-alpha-D-glucosamine => UDP-N-acetyl-3-(1-carboxyvinyl)-D-glucosamine. Phosphoenolpyruvate + UDP-N-acetyl-alpha-D-glucosamine <=> UDP-N-acetyl-3-(1-carboxyvinyl)-D-glucosamine + Orthophosphate (R00660, EC 2.5.1.7). Catalysed by UDP-N-acetylglucosamine 1-carboxyvinyltransferase: murA (P6897_07535).
Step 6: UDP-N-acetyl-3-(1-carboxyvinyl)-D-glucosamine => UDP-N-acetylmuramate. Reaction R03191 or R03192.

UDP-Glc biosynthesis, Glc => UDP-Glc (module M00549, complete in this genome)
Step 1: alpha-D-Glucose => alpha-D-Glucose 6-phosphate. Reaction R01786 or R02189.
Step 2: alpha-D-Glucose 6-phosphate <=> D-Glucose 1-phosphate. D-Glucose 1-phosphate <=> alpha-D-Glucose 6-phosphate (R00959, EC 5.4.2.2). Catalysed by phosphoglucomutase: pgm (P6897_03000).
Step 3: D-Glucose 1-phosphate <=> UDP-glucose. UTP + D-Glucose 1-phosphate <=> Diphosphate + UDP-glucose (R00289, EC 2.7.7.9). Catalysed by UTP--glucose-1-phosphate uridylyltransferase: galU (P6897_09935).

Further reactions
* alpha-D-Galactose => alpha-D-Galactose 1-phosphate. ATP + alpha-D-Galactose <=> ADP + alpha-D-Galactose 1-phosphate (R01092, EC 2.7.1.6). Catalysed by galactokinase: galK (P6897_02735).
* UDP-glucose <=> UDP-alpha-D-galactose (R00291, EC 5.1.3.2). Catalysed by UDP-glucose 4-epimerase: galE (P6897_02750), galE (P6897_12350).
* N-Acetyl-D-glucosamine 6-phosphate => D-Glucosamine 6-phosphate. N-Acetyl-D-glucosamine 6-phosphate + H2O <=> D-Glucosamine 6-phosphate + Acetate (R02059, EC 3.5.1.25). Catalysed by N-acetylglucosamine-6-phosphate deacetylase: nagA (P6897_12845).
* N-Acetyl-D-glucosamine => N-Acetyl-D-glucosamine 6-phosphate. Protein N(pi)-phospho-L-histidine + N-Acetyl-D-glucosamine <=> Protein histidine + N-Acetyl-D-glucosamine 6-phosphate (R05199, EC 2.7.1.193). Catalysed by N-acetylglucosamine PTS system EIICBA or EIICB component: nagE (P6897_01165).
* N-Acetylmuramic acid 6-phosphate <=> N-Acetyl-D-glucosamine 6-phosphate. (R)-Lactate + N-Acetyl-D-glucosamine 6-phosphate <=> N-Acetylmuramic acid 6-phosphate + H2O (R08555, EC 4.2.1.126). Catalysed by N-acetylmuramic acid 6-phosphate etherase: murQ (P6897_14990).
* D-Glucose 1-phosphate <=> ADP-glucose. ATP + D-Glucose 1-phosphate <=> Diphosphate + ADP-glucose (R00948, EC 2.7.7.27). Catalysed by glucose-1-phosphate adenylyltransferase: glgC (P6897_06435).

Modules complete in this genome
* UDP-Glc biosynthesis, Glc => UDP-Glc (M00549)
* UDP-Gal biosynthesis, Gal => UDP-Gal (M00554)
* UDP-GlcNAc biosynthesis, prokaryotes, Fru-6P => UDP-GlcNAc (M00909)
* UDP-MurNAc biosynthesis, Fru-6P => UDP-MurNAc (M00995)
* UDP-Galf biosynthesis, UDP-Glc => UDP-Galf (M01004)
